Cardiolipin Biosynthesis CL(i-14:0/a-13:0/i-20:0/i-14:0)[rac] (SMP0358817)

Organism: Homo sapiens
Category: Metabolite Pathway / Metabolic

Description
Cardiolipin (CL) is an important component of the inner mitochondrial membrane where it constitutes about 20% of the total lipid composition. It is essential for the optimal function of numerous enzymes that are involved in mitochondrial energy metabolism (Wikipedia). Cardiolipin biosynthesis occurs mainly in the mitochondria, but there also exists an alternative synthesis route for CDP-diacylglycerol that takes place in the endoplasmic reticulum. This second route may supplement this pathway. All membrane-localized enzymes are coloured dark green in the image. First, dihydroxyacetone phosphate (or glycerone phosphate) from glycolysis is used by the cytosolic enzyme glycerol-3-phosphate dehydrogenase [NAD(+)] to synthesize sn-glycerol 3-phosphate. Second, the mitochondrial outer membrane enzyme glycerol-3-phosphate acyltransferase esterifies an acyl-group to the sn-1 position of sn-glycerol 3-phosphate to form 1-acyl-sn-glycerol 3-phosphate (lysophosphatidic acid or LPA). Third, the enzyme 1-acyl-sn-glycerol-3-phosphate acyltransferase converts LPA into phosphatidic acid (PA or 1,2-diacyl-sn-glycerol 3-phosphate) by esterifying an acyl-group to the sn-2 position of the glycerol backbone. PA is then transferred to the inner mitochondrial membrane to continue cardiolipin synthesis. Fourth, magnesium-dependent phosphatidate cytidylyltransferase catalyzes the conversion of PA into CDP-diacylglycerol. Fifth, CDP-diacylglycerol--glycerol-3-phosphate 3-phosphatidyltransferase synthesizes phosphatidylglycerophosphate (PGP). Sixth, phosphatidylglycerophosphatase and protein-tyrosine phosphatase dephosphorylates PGP to form phosphatidylglycerol (PG). Last, cardiolipin synthase catalyzes the synthesis of cardiolipin by transferring a phosphatidyl group from a second CDP-diacylglycerol to PG. It requires a divalent metal cation cofactor.

Proteins
Glycerol-3-phosphate dehydrogenase [NAD(+)], cytoplasmic (GPD1, P21695); 1-Acyl-sn-glycerol-3-phosphate acyltransferase epsilon (AGPAT5, Q9NUQ2); Phosphatidate cytidylyltransferase 2 (CDS2, O95674); CDP-diacylglycerol--glycerol-3-phosphate 3-phosphatidyltransferase, mitochondrial (PGS1, Q32NB8); Phosphatidylglycerophosphatase and protein-tyrosine phosphatase 1 (PTPMT1, Q8WUK0); Cardiolipin synthase (CRLS1, Q9UJA2); Glycerol-3-phosphate acyltransferase

Genes in the diagram
GPAM

Metabolites
Anteisotridecanoyl-CoA; CDP-DG(i-14:0/a-13:0); CDP-DG(i-20:0/i-14:0); Coenzyme A; Cytidine monophosphate; Cytidine triphosphate; Dihydroxyacetone phosphate; Glycerol 3-phosphate; Hydrogen Ion; Isotetradecanoyl-CoA; LysoPA(i-14:0/0:0); NAD; NADH; PA(i-14:0/a-13:0); PG(16:0/16:0); PGP(i-14:0/a-13:0); Phosphate; Pyrophosphate; Water

Reactions among these elements
1. Dihydroxyacetone phosphate + NADH => Glycerol 3-phosphate + NAD; catalysed by Glycerol-3-phosphate dehydrogenase [NAD(+)], cytoplasmic (GPD1)
2. Isotetradecanoyl-CoA + Glycerol 3-phosphate => Coenzyme A + LysoPA(i-14:0/0:0); catalysed by Glycerol-3-phosphate acyltransferase (GPAM)
3. LysoPA(i-14:0/0:0) + Anteisotridecanoyl-CoA => PA(i-14:0/a-13:0) + Coenzyme A; catalysed by 1-Acyl-sn-glycerol-3-phosphate acyltransferase epsilon (AGPAT5)
4. Cytidine triphosphate + PA(i-14:0/a-13:0) => Pyrophosphate + CDP-DG(i-14:0/a-13:0); catalysed by Phosphatidate cytidylyltransferase 2 (CDS2)
5. CDP-DG(i-14:0/a-13:0) + Glycerol 3-phosphate => PGP(i-14:0/a-13:0) + Cytidine monophosphate; catalysed by CDP-diacylglycerol--glycerol-3-phosphate 3-phosphatidyltransferase, mitochondrial (PGS1)

References
PMID 16678169, PMID 21173190, PMID 22409430, PMID 18238778, PMID 16460752, PMID 24549054, PMID 7772607, PMID 14702039, PMID 17974005